One subsystem of model_Tgondii_sampler (BioSystemsUM/merlinv4_paper), a genome-scale metabolic model of Toxoplasma gondii ME49: 8 reactions and 5 genes.

reaction | equation | compartment | EC | gene rule | PMID
Pimeloyl-[acyl-carrier protein] + L-Alanine <=> 8-Amino-7-oxononanoate + Acyl-carrier protein + CO2 | Pimeloyl-[acyl-carrier protein] + L-Alanine <=> Acyl-carrier protein + 8-Amino-7-oxononanoate + CO2 | inside | 2.3.1.47 | TGME49_290980 or TGME49_290970 | -
Glutaryl-[acp] methyl ester + Malonyl-[acyl-carrier protein] <=> 3-Ketopimeloyl-[acp] methyl ester + CO2 + Acyl-carrier protein | Malonyl-[acyl-carrier protein] + Glutaryl-[acp] methyl ester <=> 3-Ketopimeloyl-[acp] methyl ester + Acyl-carrier protein + CO2 | inside | 2.3.1.179, 2.3.1.41 | TGME49_293590 | -
Malonyl-[acp] methyl ester + Malonyl-[acyl-carrier protein] <=> 3-Ketoglutaryl-[acp] methyl ester + CO2 + Acyl-carrier protein | Malonyl-[acp] methyl ester + Malonyl-[acyl-carrier protein] <=> Acyl-carrier protein + 3-Ketoglutaryl-[acp] methyl ester + CO2 | inside | 2.3.1.179, 2.3.1.41 | TGME49_293590 | -
3-Ketoglutaryl-[acp] methyl ester + NADPH + H+ <=> 3-Hydroxyglutaryl-[acp] methyl ester + NADP+ | H+ + 3-Ketoglutaryl-[acp] methyl ester + NADPH <=> NADP+ + 3-Hydroxyglutaryl-[acp] methyl ester | inside | 1.1.1.100 | TGME49_217740 | -
3-Hydroxyglutaryl-[acp] methyl ester <=> Enoylglutaryl-[acp] methyl ester + H2O | 3-Hydroxyglutaryl-[acp] methyl ester <=> H2O + Enoylglutaryl-[acp] methyl ester | inside | 4.2.1.59 | TGME49_321570 | -
3-Ketopimeloyl-[acp] methyl ester + NADPH + H+ <=> 3-Hydroxypimeloyl-[acp] methyl ester + NADP+ | 3-Ketopimeloyl-[acp] methyl ester + H+ + NADPH <=> NADP+ + 3-Hydroxypimeloyl-[acp] methyl ester | inside | 1.1.1.100 | TGME49_217740 | -
3-Hydroxypimeloyl-[acp] methyl ester <=> Enoylpimeloyl-[acp] methyl ester + H2O | 3-Hydroxypimeloyl-[acp] methyl ester <=> H2O + Enoylpimeloyl-[acp] methyl ester | inside | 4.2.1.59 | TGME49_321570 | -
6-Carboxyhexanoyl-CoA + L-Alanine <=> 8-Amino-7-oxononanoate + CoA + CO2 | 6-Carboxyhexanoyl-CoA + L-Alanine <=> 8-Amino-7-oxononanoate + CO2 + CoA | inside | 2.3.1.47 | TGME49_290980 or TGME49_290970 | -

Subsystem: Biotin metabolism